AGORA2 Enterococcus faecalis WH571: Cell wall biosynthesis
Organism: Enterococcus faecalis WH571
64 reactions and 30 genes.

reaction | equation | compartment | EC | gene rule | PMID
CDP-glycerol polyglycerophosphate glycerophosphotransferase | N-Acetyl-beta-D-mannosaminyl-1,4-N-acetyl-D- glucosaminyldiphosphoundecaprenol + 45 CDPglycerol <-> 45 CMP + 45 H+ + Prenol-45n teichoic acid | cytosol | - | UE1_RS12125 and UE1_RS17770 | -
D-alanine-polyphosphoribitol ligase | 45 D-alanine + 45 ATP + Prenol-45n teichoic acid -> 45 AMP + 45 H2O + 45 Diphosphate + Prenol-45n teichoic acid-alanine substituted | cytosol | - | UE1_RS19090 and UE1_RS19095 and UE1_RS19100 and UE1_RS19085 | -
Teichoic acid D-alanine substituted export | Peptidoglycan polymer (n-1 subunits) + Prenol-45n teichoic acid-alanine substituted <-> glycerol teichoic acid (n=45), linked, D-ala substituted + Undecaprenyl phosphate | cytosol | - | (UE1_RS16700 or UE1_RS17735) and (UE1_RS17740 or UE1_RS16695) | -
UDP-N-acetylglucosamine:undecaprenylphosphate N-acetylglucosamine -1-phosphate transferase | UDP-N-acetyl-alpha-D-glucosamine(2-) + Undecaprenyl phosphate -> UMP + Undecaprenyl diphospho N-acetyl-glucosamine | cytosol | 2.7.8.33 | UE1_RS16755 | -
Minor teichoic acid synthesis (n=30) | H2O + 30 UDP-N-acetyl-D-galactosamine(2-) + 30 UDPglucose <-> minor teichoic acid (acetylgalactosamine glucose phosphate, n=30) + 30 UDP + 30 UMP | cytosol | - | - | -
phospho-N-acetylmuramoyl-pentapeptide-transferase (gamma-glutamate) | UDP-N-acetylmuramoyl-L-alanyl-gamma-D-glutamyl-L-lysyl-D-alanyl-D-alanine + Undecaprenyl phosphate -> Undecaprenyl-diphospho-N-acetylmuramoyl-L-alanyl-gamma-D-glutamyl-L-lysyl-D-alanyl-D-alanine + UMP | cytosol | 2.7.8.13 | UE1_RS11005 | -
UDP-N-acetylglucosamine-N-acetylmuramyl-(pentapeptide)pyrophosphoryl-undecaprenol N-acetylglucosamine transferase | Undecaprenyl-diphospho-N-acetylmuramoyl-L-alanyl-gamma-D-glutamyl-L-lysyl-D-alanyl-D-alanine + UDP-N-acetyl-alpha-D-glucosamine(2-) -> H+ + Undecaprenyl-diphospho-N-acetylmuramoyl-(N-acetylglucosamine)-L-alanyl-gamma-D-glutamyl-L-lysyl-D-alanyl-D-alanine + UDP | cytosol | 2.4.1.227 | UE1_RS11015 | -
glutamine synthetase (uaaGgla) | ATP + Ammonium + Undecaprenyl-diphospho-N-acetylmuramoyl-(N-acetylglucosamine)-L-alanyl-gamma-D-glutamyl-L-lysyl-D-alanyl-D-alanine -> ADP + H+ + phosphate + Undecaprenyl-diphospho-N-acetylmuramoyl-(N-acetylglucosamine)-L-alanyl-D-isoglutaminyl-L-lysyl-D-alanyl-D-alanine | cytosol | 6.3.1.2 | UE1_RS16585 | -
phospho-N-acetylmuramoyl-pentapeptide-transferase (meso-2,6-diaminopimelate) | Undecaprenyl phosphate + UDP-N-acetylmuramoyl-L-alanyl-D-glutamyl-meso-2,6-diaminopimeloyl-D-alanyl-D-alanine -> Undecaprenyl-diphospho-N-acetylmuramoyl-L-alanyl-D-glutamyl-meso-2,6-diaminopimeloyl-D-alanyl-D-alanine + UMP | cytosol | 2.7.8.13 | UE1_RS11005 | -
UDP-N-acetylglucosamine-N-acetylmuramyl-(pentapeptide)pyrophosphoryl-undecaprenol N-acetylglucosamine transferase | UDP-N-acetyl-alpha-D-glucosamine(2-) + Undecaprenyl-diphospho-N-acetylmuramoyl-L-alanyl-D-glutamyl-meso-2,6-diaminopimeloyl-D-alanyl-D-alanine -> H+ + Undecaprenyl-diphospho-N-acetylmuramoyl-(N-acetylglucosamine)-L-ala-D-glu-meso-2,6-diaminopimeloyl-D-ala-D-ala + UDP | cytosol | 2.4.1.227 | UE1_RS11015 | -
glutamine synthetase (uaagmda) | ATP + Ammonium + Undecaprenyl-diphospho-N-acetylmuramoyl-(N-acetylglucosamine)-L-ala-D-glu-meso-2,6-diaminopimeloyl-D-ala-D-ala -> ADP + H+ + phosphate + Undecaprenyl-diphospho-N-acetylmuramoyl-(N-acetylglucosamine)-L-alanyl-D-glutaminyl-meso-2,6-diaminopimeloyl-D-alanyl-D-alanine | cytosol | 6.3.1.2 | UE1_RS16585 | -
Peptidoglycan subunit synthesis | Peptidoglycan polymer (n-1 subunits) + H+ + Undecaprenyl-diphospho-N-acetylmuramoyl-(N-acetylglucosamine)-L-ala-D-glu-meso-2,6-diaminopimeloyl-D-ala-D-ala -> Peptidoglycan polymer (n subunits) + CO2 + Undecaprenyl diphosphate | cytosol | - | UE1_RS11865 or UE1_RS14945 or UE1_RS09555 | -
undecaprenyl-diphosphatase | H2O + Undecaprenyl diphosphate -> H+ + phosphate + Undecaprenyl phosphate | cytosol | 3.6.1.27 | UE1_RS17515 | -
Teichoic acid glucose substituted export | Peptidoglycan polymer (n-1 subunits) + Prenol-45n teichoic acid-glucose substituted <-> glycerol teichoic acid (n=45), linked, glucose substituted + Undecaprenyl phosphate | cytosol | - | (UE1_RS17735 or UE1_RS16700) and (UE1_RS16695 or UE1_RS17740) | -
Teichoic acid unsubstituted export | Peptidoglycan polymer (n-1 subunits) + Prenol-45n teichoic acid <-> glycerol teichoic acid (n=45), linked, unsubstituted + Undecaprenyl phosphate | cytosol | - | (UE1_RS17740 or UE1_RS16695) and (UE1_RS17735 or UE1_RS16700) | -
Polyglycerol-phosphate alpha-glucosyltransferase | Prenol-45n teichoic acid + 45 UDPglucose <-> 45 H+ + Prenol-45n teichoic acid-glucose substituted + 45 UDP | cytosol | - | - | -
Ethanolamine ammonia-lyase | Ethanolamine -> Acetaldehyde + Ammonium | cytosol | 4.3.1.7 | UE1_RS14350 or UE1_RS14345 | -
glucosamine-1-phosphate N-acetyltransferase | Acetyl-CoA + D-Glucosamine 1-phosphate -> N-Acetyl-D-glucosamine 1-phosphate + CoA + H+ | cytosol | 2.3.1.157 | 1158631.3.110_5_4.peg | -
glutamine synthetase (uaaAgld) | ATP + Ammonium + Undecaprenyl-diphospho-N-acetylmuramoyl-(N-acetylglucosamine)-L-alanyl-D-glutamyl-L-lysyl-D-alanyl-D-alanine -> ADP + H+ + phosphate + Undecaprenyl-diphospho-N-acetylmuramoyl-(N-acetylglucosamine)-L-alanyl-D-glutaminyl-L-lysyl-D-alanyl-D-alanine | cytosol | 6.3.1.2 | UE1_RS16585 | -
Hexadecanoyl(palmitoyl)-glycerol-3-phosphate O-acyltransferase | Glycerol 3-phosphate + fa6coa,Iso-C16:0 CoA Isohexadecanoyl-CoA <-> 1-hexadecanoyl-sn-glycerol 3-phosphate + CoA | cytosol | - | unknown gene and UE1_RS05040 | -
isoheptadecanoyl-UDP-glucosyltransferase (monoglucosyl) | 1,2-Diisoheptadecanoyl-sn-glycerol + UDPglucose <-> H+ + Monoglucosyl-1,2 diisoheptadecanoylglycerol + UDP | cytosol | - | - | -
isoheptadecanoyl-UDP-glucosyltransferase (diglucosyl) | Monoglucosyl-1,2 diisoheptadecanoylglycerol + UDPglucose <-> Diglucosyl-1,2 diisoheptadecanoylglycerol + H+ + UDP | cytosol | - | - | -
isoheptadecanoyl-lipoteichoic acid synthesis (n=24), linked, unsubstituted | 24 CDPglycerol + Diglucosyl-1,2 diisoheptadecanoylglycerol <-> 24 CMP + 24 H+ + Isoheptadecanoyllipoteichoic acid (n=24), linked, unsubstituted | cytosol | 2.7.8.12 | UE1_RS17770 | -
Isoheptadecanoyl-lipoteichoic acid synthesis n=24 linked glucose substituted | Isoheptadecanoyllipoteichoic acid (n=24), linked, unsubstituted + 24 UDPglucose <-> 24 H+ + Isoheptadecanoyllipoteichoic acid (n=24), linked, glucose substituted + 24 UDP | cytosol | - | - | -
Isoheptadecanoyl-lipoteichoic acid synthesis n=24 unlinked D-alanine substituted | 24 D-alanine + 24 ATP + Isoheptadecanoyllipoteichoic acid (n=24), linked, unsubstituted -> 24 AMP + 24 H2O + Isoheptadecanoyllipoteichoic acid (n=24), linked, D-alanine substituted + 24 Diphosphate | cytosol | - | UE1_RS19085 | -
isoheptadecanoyl-lipoteichoic acid synthesis (n=24), linked, N-acetylglucosamine substituted | Isoheptadecanoyllipoteichoic acid (n=24), linked, unsubstituted + 24 UDP-N-acetyl-alpha-D-glucosamine(2-) <-> 24 H+ + Isoheptadecanoyllipoteichoic acid (n=24), linked, N-acetyl-D-glucosamine + 24 UDP | cytosol | 2.7.8.- | UE1_RS16755 | -
phosphoglucosamine mutase | D-Glucosamine 1-phosphate <-> D-Glucosamine 6-phosphate | cytosol | 5.4.2.10 | 1158631.3.2007_3.peg or 1158631.3.2187_3.peg or 1158631.3.623_3.peg | -
Stearoyl-glycerol-3-phosphate O-acyltransferase | Glycerol 3-phosphate + Stearoyl-CoA (n-C18:0CoA) -> 1-octadecanoyl-sn-glycerol 3-phosphate + CoA | cytosol | - | UE1_RS05040 and unknown gene | -
Stearoyl-UDP-glucosyltransferase monoglucosyl | 1,2-Diacyl-sn-glycerol (dioctadecanoyl, n-C18:0) + UDPglucose -> H+ + Monoglucosyl-1,2 distearoylglycerol + UDP | cytosol | - | - | -
Stearoyl-UDP-glucosyltransferase diglucosyl | Monoglucosyl-1,2 distearoylglycerol + UDPglucose -> Diglucosyl-1,2 distearoylglycerol + H+ + UDP | cytosol | - | - | -
stearoyl-lipoteichoic acid synthesis (n=24), linked, unsubstituted | 24 CDPglycerol + Diglucosyl-1,2 distearoylglycerol <-> 24 CMP + 24 H+ + Stearoyllipoteichoic acid (n=24), linked, unsubstituted | cytosol | 2.7.8.12 | UE1_RS17770 | -
Stearoyl-lipoteichoic acsd synthesis n=24 linked glucose substituted | Stearoyllipoteichoic acid (n=24), linked, unsubstituted + 24 UDPglucose <-> 24 H+ + Stearoyllipoteichoic acid (n=24), linked, glucose substituted + 24 UDP | cytosol | - | - | -
Stearoyl-lipoteichoic acid synthesis n=24 unlinked D-alanine substituted | 24 D-alanine + 24 ATP + Stearoyllipoteichoic acid (n=24), linked, unsubstituted -> 24 AMP + 24 H2O + 24 Diphosphate + Stearoyllipoteichoic acid (n=24), linked, D-alanine substituted | cytosol | - | UE1_RS19085 | -
stearoyl-lipoteichoic acid synthesis (n=24), linked, N-acetylglucosamine substituted | Stearoyllipoteichoic acid (n=24), linked, unsubstituted + 24 UDP-N-acetyl-alpha-D-glucosamine(2-) <-> 24 H+ + Stearoyllipoteichoic acid (n=24), linked, N-acetyl-D-glucosamine + 24 UDP | cytosol | 2.7.8.- | UE1_RS16755 | -
Tetradecanoyl-CoA(myristoyl)-glycerol-3-phosphate O-acyltransferase | Glycerol 3-phosphate + Tetradecanoyl-CoA (n-C14:0CoA) <-> 1-tetradecanoyl-sn-glycerol 3-phosphate + CoA | cytosol | - | UE1_RS05040 and unknown gene | -
DTDP-4-Dehydrorhamnose 3, 5-Epimerase | dTDP-4-dehydro-6-deoxy-alpha-D-glucose(2-) -> dTDP-4-dehydro-6-deoxy-L-mannose(2-) | cytosol | 5.1.3.13 | UE1_RS16730 | -
myristoyl-lipoteichoic acid synthesis (n=24), linked, unsubstituted | 24 CDPglycerol + Diglucosyl-1,2 dimyristoylglycerol <-> 24 CMP + 24 H+ + Myristoyllipoteichoic acid (n=24), linked, unsubstituted | cytosol | 2.7.8.12 | UE1_RS17770 | -
Myristoyl-lipoteichoic acid synthesis n=24 unlinked D-alanine substituted | 24 D-alanine + 24 ATP + Myristoyllipoteichoic acid (n=24), linked, unsubstituted -> 24 AMP + 24 H2O + Myristoyllipoteichoic acid (n=24), linked, D-alanine substituted + 24 Diphosphate | cytosol | - | UE1_RS19085 | -
myristoyl-lipoteichoic acid synthesis (n=24), linked, N-acetylglucosamine substituted | Myristoyllipoteichoic acid (n=24), linked, unsubstituted + 24 UDP-N-acetyl-alpha-D-glucosamine(2-) <-> 24 H+ + Myristoyllipoteichoic acid (n=24), linked, N-acetyl-D-glucosamine + 24 UDP | cytosol | 2.7.8.- | UE1_RS16755 | -
palmitoyl-lipoteichoic acid synthesis (n=24), linked, unsubstituted | 24 CDPglycerol + Diglucosyl-1,2 dipalmitoylglycerol <-> 24 CMP + 24 H+ + Palmitoyllipoteichoic acid (n=24), linked, unsubstituted | cytosol | 2.7.8.12 | UE1_RS17770 | -
Palmitoyl-lipoteichoic acid synthesis n=24 unlinked D-alanine substituted | 24 D-alanine + 24 ATP + Palmitoyllipoteichoic acid (n=24), linked, unsubstituted -> 24 AMP + 24 H2O + Palmitoyllipoteichoic acid (n=24), linked, D-alanine substituted + 24 Diphosphate | cytosol | - | UE1_RS19085 | -
palmitoyl-lipoteichoic acid synthesis (n=24), linked, N-acetylglucosamine substituted | Palmitoyllipoteichoic acid (n=24), linked, unsubstituted + 24 UDP-N-acetyl-alpha-D-glucosamine(2-) <-> 24 H+ + Palmitoyllipoteichoic acid (n=24), linked, N-acetyl-D-glucosamine + 24 UDP | cytosol | 2.7.8.- | UE1_RS16755 | -
anteisopentadecanoyl-lipoteichoic acid synthesis (n=24), linked, unsubstituted | 24 CDPglycerol + Diglucosyl-1,2 dianteisopentadecanoylglycerol <-> Anteisopentadecanoyllipoteichoic acid (n=24), linked, unsubstituted + 24 CMP + 24 H+ | cytosol | 2.7.8.12 | UE1_RS17770 | -
Anteisopentadecanoyl-lipoteichoic acid synthesis n=24 unlinked D-alanine substituted | Anteisopentadecanoyllipoteichoic acid (n=24), linked, unsubstituted + 24 D-alanine + 24 ATP -> Anteisopentadecanoyllipoteichoic acid (n=24), linked, D-alanine substituted + 24 AMP + 24 H2O + 24 Diphosphate | cytosol | - | UE1_RS19085 | -
anteisopentadecanoyl-lipoteichoic acid synthesis (n=24), linked, N-acetylglucosamine substituted | Anteisopentadecanoyllipoteichoic acid (n=24), linked, unsubstituted + 24 UDP-N-acetyl-alpha-D-glucosamine(2-) <-> Anteisopentadecanoyllipoteichoic acid (n=24), linked, N-acetyl-D-glucosamine + 24 H+ + 24 UDP | cytosol | 2.7.8.- | UE1_RS16755 | -
anteisoheptadecanoyl-lipoteichoic acid synthesis (n=24), linked, unsubstituted | 24 CDPglycerol + Diglucosyl-1,2 dianteisoheptadecanoylglycerol <-> Anteisoheptadecanoyllipoteichoic acid (n=24), linked, unsubstituted + 24 CMP + 24 H+ | cytosol | 2.7.8.12 | UE1_RS17770 | -
Anteisoheptadecanoyl-lipoteichoic acid synthesis n=24 linked glucose substituted | Anteisoheptadecanoyllipoteichoic acid (n=24), linked, unsubstituted + 24 UDPglucose <-> Anteisoheptadecanoyllipoteichoic acid (n=24), linked, glucose substituted + 24 H+ + 24 UDP | cytosol | - | - | -
Anteisoheptadecanoyl-lipoteichoic acid synthesis n=24 unlinked D-alanine substituted | Anteisoheptadecanoyllipoteichoic acid (n=24), linked, unsubstituted + 24 D-alanine + 24 ATP -> Anteisoheptadecanoyllipoteichoic acid (n=24), linked, D-alanine substituted + 24 AMP + 24 H2O + 24 Diphosphate | cytosol | - | UE1_RS19085 | -
anteisoheptadecanoyl-lipoteichoic acid synthesis (n=24), linked, N-acetylglucosamine substituted | Anteisoheptadecanoyllipoteichoic acid (n=24), linked, unsubstituted + 24 UDP-N-acetyl-alpha-D-glucosamine(2-) <-> Anteisoheptadecanoyllipoteichoic acid (n=24), linked, N-acetyl-D-glucosamine + 24 H+ + 24 UDP | cytosol | 2.7.8.- | UE1_RS16755 | -
isotetradecanoyl-lipoteichoic acid synthesis (n=24), linked, unsubstituted | 24 CDPglycerol + Diglucosyl-1,2 diisotetradecanoylglycerol <-> 24 CMP + 24 H+ + Isotetradecanoyllipoteichoic acid (n=24), linked, unsubstituted | cytosol | 2.7.8.12 | UE1_RS17770 | -
Isotetradecanoyl-lipoteichoic acid synthesis n=24 unlinked D-alanine substituted | 24 D-alanine + 24 ATP + Isotetradecanoyllipoteichoic acid (n=24), linked, unsubstituted -> 24 AMP + 24 H2O + Isotetradecanoyllipoteichoic acid (n=24), linked, D-alanine substituted + 24 Diphosphate | cytosol | - | UE1_RS19085 | -
isotetradecanoyl-lipoteichoic acid synthesis (n=24), linked, N-acetylglucosamine substituted | Isotetradecanoyllipoteichoic acid (n=24), linked, unsubstituted + 24 UDP-N-acetyl-alpha-D-glucosamine(2-) <-> 24 H+ + Isotetradecanoyllipoteichoic acid (n=24), linked, N-acetyl-D-glucosamine + 24 UDP | cytosol | 2.7.8.- | UE1_RS16755 | -
isopentadecanoyl-lipoteichoic acid synthesis (n=24), linked, unsubstituted | 24 CDPglycerol + Diglucosyl-1,2 diisopentadecanoylglycerol <-> 24 CMP + 24 H+ + Isopentadecanoyllipoteichoic acid (n=24), linked, unsubstituted | cytosol | 2.7.8.12 | UE1_RS17770 | -
Isopentadecanoyl-lipoteichoic acid synthesis n=24 unlinked D-alanine substituted | 24 D-alanine + 24 ATP + Isopentadecanoyllipoteichoic acid (n=24), linked, unsubstituted -> 24 AMP + 24 H2O + Isopentadecanoyllipoteichoic acid (n=24), linked, D-alanine substituted + 24 Diphosphate | cytosol | - | UE1_RS19085 | -
isopentadecanoyl-lipoteichoic acid synthesis (n=24), linked, N-acetylglucosamine substituted | Isopentadecanoyllipoteichoic acid (n=24), linked, unsubstituted + 24 UDP-N-acetyl-alpha-D-glucosamine(2-) <-> 24 H+ + Isopentadecanoyllipoteichoic acid (n=24), linked, N-acetyl-D-glucosamine + 24 UDP | cytosol | 2.7.8.- | UE1_RS16755 | -
isohexadecanoyl-lipoteichoic acid synthesis (n=24), linked, unsubstituted | 24 CDPglycerol + Diglucosyl-1,2 diisohexadecanoylglycerol <-> 24 CMP + 24 H+ + Isohexadecanoyllipoteichoic acid (n=24), linked, unsubstituted | cytosol | 2.7.8.12 | UE1_RS17770 | -
Isohexadecanoyl-lipoteichoic acid synthesis n=24 unlinked D-alanine substituted | 24 D-alanine + 24 ATP + Isohexadecanoyllipoteichoic acid (n=24), linked, unsubstituted -> 24 AMP + 24 H2O + Isohexadecanoyllipoteichoic acid (n=24), linked, D-alanine substituted + 24 Diphosphate | cytosol | - | UE1_RS19085 | -
isohexadecanoyl-lipoteichoic acid synthesis (n=24), linked, N-acetylglucosamine substituted | Isohexadecanoyllipoteichoic acid (n=24), linked, unsubstituted + 24 UDP-N-acetyl-alpha-D-glucosamine(2-) <-> 24 H+ + Isohexadecanoyllipoteichoic acid (n=24), linked, N-acetyl-D-glucosamine + 24 UDP | cytosol | 2.7.8.- | UE1_RS16755 | -
UDP-N-acetylenolpyruvoylglucosamine reductase | H+ + NADPH + UDP-N-acetyl-3-O-(1-carboxyvinyl)-D-glucosamine -> NADP+ + UDP-N-acetylmuramate | cytosol | 1.1.1.158 | UE1_RS19025 | -
UDP-N-acetylmuramoyl-L-alanine synthetase | L-alanine + ATP + UDP-N-acetylmuramate -> ADP + H+ + phosphate + UDP-N-acetylmuramoyl-L-alanine | cytosol | 6.3.2.8 | UE1_RS15660 | -
UDP-N-acetylmuramoyl-L-alanyl-D-glutamate synthetase | ATP + D-Glutamate + UDP-N-acetylmuramoyl-L-alanine -> ADP + H+ + phosphate + UDP-N-acetylmuramoyl-L-alanyl-D-glutamate | cytosol | 6.3.2.9 | UE1_RS11010 | -
UDP-N-acetylmuramoyl-L-alanyl-D-glutamyl-meso-2,6-diaminopimelate synthetase | meso-2,6-Diaminoheptanedioate + ATP + UDP-N-acetylmuramoyl-L-alanyl-D-glutamate -> ADP + H+ + phosphate + UDP-N-acetylmuramoyl-L-alanyl-D-gamma-glutamyl-meso-2,6-diaminopimelate | cytosol | 6.3.2.13 | - | -
UDP-N-acetylmuramoyl-L-alanyl-D-glutamyl-meso-2,6-diaminopimeloyl-D-alanyl-D-alanine synthetase | D-Alanyl-D-alanine + ATP + UDP-N-acetylmuramoyl-L-alanyl-D-gamma-glutamyl-meso-2,6-diaminopimelate -> ADP + H+ + phosphate + UDP-N-acetylmuramoyl-L-alanyl-D-glutamyl-meso-2,6-diaminopimeloyl-D-alanyl-D-alanine | cytosol | 6.3.2.15 | - | -
Undecaprenyl diphosphate synthase | Farnesyl diphosphate + 8 Isopentenyl diphosphate -> 8 Diphosphate + Undecaprenyl diphosphate | cytosol | 2.5.1.31 | UE1_RS17780 | -